One subsystem of Lactobacillus reuteri TD1 (Tjmoutinho/Lactobacillus), a genome-scale metabolic model of Limosilactobacillus reuteri TD1: 16 reactions and 11 genes.
The model file names no subsystems; reactions are grouped by the subsystem or pathway that their identifiers have in BiGG, VMH, KEGG or MetaCyc, so a group may be only a fragment of its pathway.

reaction | equation | compartment | EC | gene rule | PMID
ATP:L-glutamate 5-phosphotransferase | ATP + L-Glutamate ⇌ ADP + L-Glutamyl 5-phosphate | cytosol | 2.7.2.11 | 1358027_._3_._peg_._352 | -
L-glutamate-5-semialdehyde:NADP+ 5-oxidoreductase (phosphorylating) | NADPH + H+ + L-Glutamyl 5-phosphate → NADP + Phosphate + L-Glutamate5-semialdehyde | cytosol | 1.2.1.41 | 1358027_._3_._peg_._351 | -
L-glutamate 5-semialdehyde dehydratase (spontaneous) | L-Glutamate5-semialdehyde → H2O + H+ + 1-Pyrroline-5-carboxylate | cytosol | - | - | -
L-Proline:NADP+ 5-oxidoreductase | NADP + L-Proline ⇌ NADPH + 2 H+ + 1-Pyrroline-5-carboxylate | cytosol | 1.5.1.2 | 1358027_._3_._peg_._35 or 1358027_._3_._peg_._350 | -
L-Proline:NAD+ 5-oxidoreductase | NAD + L-Proline ⇌ NADH + 2 H+ + 1-Pyrroline-5-carboxylate | cytosol | 1.5.1.2 | 1358027_._3_._peg_._35 or 1358027_._3_._peg_._350 | -
L-Ornithine:2-oxo-acid aminotransferase | L-Glutamate + L-Glutamate5-semialdehyde → 2-Oxoglutarate + Ornithine | cytosol | 2.6.1.13 | - | -
L-ornithine carboxy-lyase (putrescine-forming) | Ornithine + H+ → CO2 + Putrescine | cytosol | 4.1.1.17 | 1358027_._3_._peg_._638 | -
N2-Acetyl-L-ornithine amidohydrolase | H2O + N-Acetylornithine ⇌ Acetate + Ornithine | cytosol | 3.5.1.14, 3.5.1.16 | 1358027_._3_._peg_._1344 | -
Carbamoyl-phosphate:L-ornithine carbamoyltransferase | Ornithine + Carbamoylphosphate → Phosphate + H+ + Citrulline | cytosol | 2.1.3.3 | 1358027_._3_._peg_._439 | -
gamma-glutamyl-gamma aminobutyric acid dehydrogenase | H2O + NADP + gamma-glutamyl-gamma-butyraldehyde → NADPH + 2 H+ + gamma-Glutamyl-GABA | cytosol | 1.2.1.- | 1358027_._3_._peg_._644 | -
L-Arginine iminohydrolase | H2O + L-Arginine → NH3 + Citrulline | cytosol | 3.5.3.6 | 1358027_._3_._peg_._466 or 1358027_._3_._peg_._466 | -
4-Guanidinobutanamide amidohydrolase | H2O + 4-Guanidinobutanamide → NH3 + 4-Guanidinobutanoate | cytosol | 3.5.1.4 | 1358027_._3_._peg_._353 | -
4-Guanidinobutanoate amidinohydrolase | H2O + 4-Guanidinobutanoate ⇌ Urea + GABA | cytosol | 3.5.3.7 | 1358027_._3_._peg_._263 | -
4-aminobutanal:NAD+ 1-oxidoreductase | H2O + NAD + 4-Aminobutanal → NADH + 2 H+ + GABA | cytosol | 1.2.1.-, 1.2.1.19, 1.2.1.3 | 1358027_._3_._peg_._644 | -
rxn05126 | H2O + NAD + gamma-glutamyl-gamma-butyraldehyde → NADH + 2 H+ + gamma-Glutamyl-GABA | cytosol | 1.2.1.- | 1358027_._3_._peg_._644 | -
N2-succinyl-L-arginine iminohydrolase (decarboxylating) | 2 H2O + 2 H+ + N2-Succinyl-L-arginine → CO2 + 2 NH3 + N2-Succinyl-L-ornithine | cytosol | 2.6.1.69, 3.5.3.23 | 1358027_._3_._peg_._466 | -

Subsystem: Arginine and proline metabolism